workspaceWorkingMsiModel25Aug (franciscozorrilla/Chalmers-iGEM2018): Glycosylphosphatidylinositol (GPI)-anchor biosynthesis
Organism: an organism or community that the file does not name
7 reactions and 10 genes.

reaction | equation | compartment | EC | gene rule | PMID
r_0518: GPI-anchor assembly, step 2 | 6-(N-acetyl-alpha-D-glucosaminyl)-1-phosphatidyl-1D-myo-inositol + H2O ⇌ 6-(alpha-D-glucosaminyl)-1-phosphatidyl-1D-myo-inositol + acetate + H+ | system | 3.5.1.89 | KQC42027.1 | -
r_0137: acylation of GPI inositol at 2 position, GPI-anchor assembly, step 3 | 6-(alpha-D-glucosaminyl)-1-phosphatidyl-1D-myo-inositol + palmitoyl-CoA ⇌ 6-(alpha-D-glucosaminyl)-O-acyl-1-phosphatidyl-1D-myo-inositol + CoA | system | 2.3.-.- | KQC43052.1 | -
r_0519: GPI-anchor assembly, step 5 | 6-(alpha-D-glucosaminyl)-O-acyl-1-phosphatidyl-1D-myo-inositol + dolichyl D-mannosyl phosphate ⇌ 6-O-[alpha-D-mannosyl-(1->4)-alpha-D-glucosaminyl]-O-acyl-1-phosphatidyl-1D-myo-inositol + dolichyl phosphate | system | 2.4.1.- | KQC45309.1 and KQC42961.1 | -
r_0520: GPI-anchor assembly, step 6 | 6-O-[alpha-D-mannosyl-(1->4)-alpha-D-glucosaminyl]-O-acyl-1-phosphatidyl-1D-myo-inositol + phosphatidylethanolamine backbone ⇌ 6-O-{2-O-[(2-aminoethyl)phosphoryl]-alpha-D-mannosyl-(1->4)-alpha-D-glucosaminyl}-O-acyl-1-phosphatidyl-1D-myo-inositol | system | 2.-.-.- | KQC42775.1 | -
r_0521: GPI-anchor assembly, step 7 | 6-O-{2-O-[(2-aminoethyl)phosphoryl]-alpha-D-mannosyl-(1->4)-alpha-D-glucosaminyl}-O-acyl-1-phosphatidyl-1D-myo-inositol + dolichyl D-mannosyl phosphate ⇌ 6-O-{alpha-D-mannosyl-(1->6)-2-O-[(2-aminoethyl)phosphoryl]-alpha-D-mannosyl-(1->4)-alpha-D-glucosaminyl}-O-acyl-1-phosphatidyl-1D-myo-inositol + dolichyl phosphate | system | 2.4.1.- | KQC45423.1 | -
r_0522: GPI-anchor assembly, step 8 | 6-O-{alpha-D-mannosyl-(1->6)-2-O-[(2-aminoethyl)phosphoryl]-alpha-D-mannosyl-(1->4)-alpha-D-glucosaminyl}-O-acyl-1-phosphatidyl-1D-myo-inositol + dolichyl D-mannosyl phosphate ⇌ 6-O-{alpha-D-mannosyl-(1->2)-alpha-D-mannosyl-(1->6)-2-O-[(2-aminoethyl)phosphoryl]-alpha-D-mannosyl-(1->4)-alpha-D-glucosaminyl}-O-acyl-1-phosphatidyl-1D-myo-inositol | system | 2.4.1.- | KQC44001.1 | -
r_0523: GPI-anchor assembly, step 9 | 6-O-{alpha-D-mannosyl-(1->2)-alpha-D-mannosyl-(1->6)-2-O-[(2-aminoethyl)phosphoryl]-alpha-D-mannosyl-(1->4)-alpha-D-glucosaminyl}-O-acyl-1-phosphatidyl-1D-myo-inositol + phosphatidylethanolamine backbone ⇌ 6-[6-(2-aminoethylphosphoryl)-alpha-mannosyl-(1->6)-2-(2-aminoethylphosphoryl)-alpha-mannosyl-(1->6)-alpha-2-(2-aminoethylphosphoryl)mannosyl-(1->4)-alpha-glucosaminyl]-O-acyl-1-phosphatidyl-1D-myo-inositol + diglyceride backbone | system | 2.-.-.- | KQC42102.1 or KQC43026.1 or KQC44692.1 | -

Genes: KQC43052.1, KQC42027.1, KQC45309.1, KQC42961.1, KQC42775.1, KQC45423.1, KQC44001.1, KQC42102.1, KQC43026.1, KQC44692.1